One subsystem of 1580.66 (emmamglass/ProbioticsAndWomensHealth), a genome-scale metabolic model of Levilactobacillus brevis: 3 reactions and 5 genes.
The model file names no subsystems; reactions are grouped by the subsystem or pathway that their identifiers have in BiGG, VMH, KEGG or MetaCyc, so a group may be only a fragment of its pathway.
The model names genes by KEGG entries, such as lbk:LVISKB_0241. These are probably homologs, not this organism's own genes.

1. Beta-D-Glucosyl-2-Coumarinate Glucohydrolase, EC 3.2.1.21
   beta-D-Glucosyl-2-coumarinate + H2O ⇌ 2-Coumarinate + beta-D-Glucose  (cytosol)
   Genes: lbk:LVISKB_0241 or lbr:LVIS_1961 or noa:BKM31_32915 or now:GBF35_11770

2. phenylacrylic acid decarboxylase, EC 4.1.1.-
   4-Coumarate + H+ → 4-Vinylphenol + CO2  (cytosol)
   Genes: mft:XA26_16670

3. rxn02415, EC 4.1.1.-
   Caffeate + H+ → 3,4-Dihydroxystyrene + CO2  (cytosol)
   Genes: mft:XA26_16670

Subsystem: Phenylpropanoid biosynthesis